Bifidobacterium breve DSM 20213 (Lishijiagg/GEM_for_AI_training): Starch and sucrose metabolism
Organism: Bifidobacterium breve DSM 20213 = JCM 1192
12 reactions and 10 genes.
The model file names no subsystems; reactions are grouped by the subsystem or pathway that their identifiers have in BiGG, VMH, KEGG or MetaCyc, so a group may be only a fragment of its pathway.

- 8 H2O + Starch, structure 1 (1,6-{7[1,4-Glc], 4[1,4-Glc]}) → 8 D-glucose + Starch, structure 2 (1,6-{2[1,4-Glc], [1,4-Glc]}) in the extracellular. Alpha-Amylase, Extracellular (Strch1 -> Strch2), no gene assigned.
- H2O + Starch, structure 2 (1,6-{2[1,4-Glc], [1,4-Glc]}) → D-glucose + Maltose in the extracellular. Oligo-1, 6-Glucosidase (Strch2 ->Strch3), Extracellular, no gene assigned.
- Cellobiose + H2O → 2 D-glucose in the cytosol. 1,4-beta-D-Glucan glucohydrolase (EC 3.2.1.21, 3.2.1.74), encoded by BBBR_RS08450 [WP_003829861.1] or BBBR_RS09740 or BBBR_RS07480.
- H2O + Alpha-Methyl-D-glucoside ⇌ D-glucose + Methanol in the cytosol. Beta-glucosidase (methyl-alpha-D-glucoside), encoded by BBBR_RS08450 [WP_003829861.1] or BBBR_RS09740 or BBBR_RS07480.
- H2O + Beta-Methylglucoside ⇌ D-glucose + Methanol in the cytosol. Beta-glucosidase, encoded by BBBR_RS08450 [WP_003829861.1] or BBBR_RS09740 or BBBR_RS07480.
- 2 D-Glucose 1-phosphate ⇌ D-glucose + D-Glucose 1,6-Bisphosphate in the cytosol. D Glucose 1 phosphate D glucose 1 phosphate 6 phosphotransferase, encoded by BBBR_RS06350 [WP_003830569.1].
- 2 Sucrose ⇌ 1F-beta-D-fructosylsucrose + D-glucose in the cytosol. Sucrose:sucrose 1F-beta-D-fructosyltransferase, encoded by BBBR_RS01760 [WP_003828266.1] or BBBR_RS01760.
- H2O + Maltose → 2 D-glucose in the cytosol. Alpha-Glucosidase (EC 3.2.1.20), encoded by (BBBR_RS09510 or BBBR_RS02470) or BBBR_RS00480 or (BBBR_RS05565 or BBBR_RS05565 [WP_003829559.1] or BBBR_RS05570 [WP_003829560.1] or BBBR_RS05570).
- H2O + Maltose 6-phosphate → D-Glucose 6-phosphate + D-glucose in the cytosol. Maltose-6-phosphate hydrolase, no gene assigned.
- Dextrin + 5 H2O → 6 D-glucose in the cytosol. Maltodextrin glucosidase (dextrin), encoded by BBBR_RS02470 or BBBR_RS09510.
- H2O + Isomaltose, Brachiose → 2 D-glucose in the cytosol. Isomaltose 6-alpha-D-glucanohydrolase, encoded by BBBR_RS09510 or BBBR_RS02470.
- Amylopectin, 900 repeat units + 299 H2O → 300 Maltotriose in the extracellular. Amylopectin hydrolysis, no gene assigned.

Genes: BBBR_RS08450, BBBR_RS09740, BBBR_RS07480, BBBR_RS09510, BBBR_RS02470, BBBR_RS00480, BBBR_RS05565, BBBR_RS05570, BBBR_RS06350, BBBR_RS01760